Cardiolipin Biosynthesis CL(i-15:0/i-18:0/i-18:0/20:0) (PW551616)

Organism: Mus musculus
Category: Metabolic
Propagated by homology from PW485057

Summary:
Cardiolipin (CL) is an important component of the inner mitochondrial membrane where it constitutes about 20% of the total lipid composition. It is essential for the optimal function of numerous enzymes that are involved in mitochondrial energy metabolism (Wikipedia). Cardiolipin biosynthesis occurs mainly in the mitochondria, but there also exists an alternative synthesis route for CDP-diacylglycerol that takes place in the endoplasmic reticulum. This second route may supplement this pathway. All membrane-localized enzymes are coloured dark green in the image. First, dihydroxyacetone phosphate (or glycerone phosphate) from glycolysis is used by the cytosolic enzyme glycerol-3-phosphate dehydrogenase [NAD(+)] to synthesize sn-glycerol 3-phosphate. Second, the mitochondrial outer membrane enzyme glycerol-3-phosphate acyltransferase esterifies an acyl-group to the sn-1 position of sn-glycerol 3-phosphate to form 1-acyl-sn-glycerol 3-phosphate (lysophosphatidic acid or LPA). Third, the enzyme 1-acyl-sn-glycerol-3-phosphate acyltransferase converts LPA into phosphatidic acid (PA or 1,2-diacyl-sn-glycerol 3-phosphate) by esterifying an acyl-group to the sn-2 position of the glycerol backbone. PA is then transferred to the inner mitochondrial membrane to continue cardiolipin synthesis. Fourth, magnesium-dependent phosphatidate cytidylyltransferase catalyzes the conversion of PA into CDP-diacylglycerol. Fifth, CDP-diacylglycerol--glycerol-3-phosphate 3-phosphatidyltransferase synthesizes phosphatidylglycerophosphate (PGP). Sixth, phosphatidylglycerophosphatase and protein-tyrosine phosphatase dephosphorylates PGP to form phosphatidylglycerol (PG). Last, cardiolipin synthase catalyzes the synthesis of cardiolipin by transferring a phosphatidyl group from a second CDP-diacylglycerol to PG. It requires a divalent metal cation cofactor.

Proteins:
Glycerol-3-phosphate dehydrogenase [NAD(+)], cytoplasmic (Gpd1, P13707); Glycerol-3-phosphate dehydrogenase [NAD(+)], cytoplasmic (Gpd1, Q5DTS5); 1-Acyl-sn-glycerol-3-phosphate acyltransferase epsilon (Agpat5, Q9D1E8); 1-acyl-sn-glycerol-3-phosphate acyltransferase epsilon (Agpat5, Q8CGN6); Phosphatidate cytidylyltransferase 2 (Cds2, Q99L43); Phosphatidate cytidylyltransferase 2 (Cds2, Q6NSU1); CDP-diacylglycerol--glycerol-3-phosphate 3-phosphatidyltransferase, mitochondrial (Pgs1, Q8BHF7); CDP-diacylglycerol--glycerol-3-phosphate 3-phosphatidyltransferase, mitochondrial (Pgs1, Q8R4R7); Phosphatidylglycerophosphatase and protein-tyrosine phosphatase 1 (Ptpmt1, Q66GT5); Phosphatidylglycerophosphatase and protein-tyrosine phosphatase 1 (Ptpmt1, Q9D622); Glycerol-3-phosphate acyltransferase; Cardiolipin synthase

Genes in the diagram:
Gpam, Crls1

Metabolites:
CDP-DG(i-15:0/i-18:0); Coenzyme A; Cytidine monophosphate; Cytidine triphosphate; Dihydroxyacetone phosphate; Glycerol 3-phosphate; Hydrogen Ion; Isooctadecanoyl-CoA; Isopentadecanoyl-CoA; LysoPA(i-15:0/0:0); NAD; NADH; PG(16:0/16:0); Phosphate; Pyrophosphate; Water

Reactions among these elements:
1. Dihydroxyacetone phosphate + NADH => Glycerol 3-phosphate + NAD; catalysed by Glycerol-3-phosphate dehydrogenase [NAD(+)], cytoplasmic (Gpd1)
2. Isopentadecanoyl-CoA + Glycerol 3-phosphate => Coenzyme A + LysoPA(i-15:0/0:0); catalysed by Glycerol-3-phosphate acyltransferase